Vitamin B12 metabolism in an organism or community that the file does not name
Subsystem of blankName (saezlab/metabo-usecases), a genome-scale metabolic model of an organism or community that the file does not name. It holds 4 reactions and 2 genes.

1. MAR08613
   2 aquacob(III)alamin + NADH → 2 cob(II)alamin + H+ + 2 H2O + NAD+  (cytosol)

2. Methionine Synthase, EC 2.1.1.13
   cob(II)alamin + SAM → SAH + Methylcobalamin  (cytosol)
   Evidence: PMID 10377254

3. ATP:cob(I)alamin Co-beta-adenosyltransferase, EC 2.5.1.17
   cob(II)alamin + NADH ⇌ cob(I)alamin + H+ + NAD+  (mitochondria)
   Genes: Mmaa or Mmab

4. ATP:cob(I)alamin Co-beta-adenosyltransferase, EC 2.5.1.17
   ATP + cob(I)alamin + H+ ⇌ cobamide-coenzyme + triphosphate  (mitochondria)
   Genes: Mmaa or Mmab